W292_S349.asm1 (Gibbons-Lab/2023_cdiff_venturelli): Threonine and Lysine Metabolism
Organism: an organism or community that the file does not name
11 reactions and 18 genes.
The model file names no subsystems; reactions are grouped by the subsystem or pathway that their identifiers have in BiGG, VMH, KEGG or MetaCyc, so a group may be only a fragment of its pathway.

- Aminoacetone + H+ + NADH <=> 1-Aminopropan-2-ol + NAD+ in the cytosol. Aminopropanol dehydrogenase reversible (EC 1.1.1.75, 2.3.1.37), no gene assigned.
- L-Aspartate + ATP <=> 4-Phospho-L-aspartate + ADP in the cytosol. Aspartate kinase (EC 2.7.2.4), encoded by W292_S349_k141_25_54 or W292_S349_k141_67_97 or W292_S349_k141_95_371.
- L-Aspartate 4-semialdehyde + NADP+ + Phosphate <=> 4-Phospho-L-aspartate + H+ + NADPH in the cytosol. Aspartate-semialdehyde dehydrogenase (EC 1.2.1.11), encoded by W292_S349_k141_43_49.
- LL-2,6-Diaminoheptanedioate <=> Meso-2,6-Diaminoheptanedioate in the cytosol. Diaminopimelate epimerase (EC 5.1.1.7), encoded by W292_S349_k141_67_132.
- Meso-2,6-Diaminoheptanedioate + H+ => CO2 + L-Lysine in the cytosol. Diaminopimelate decarboxylase (EC 4.1.1.20), encoded by W292_S349_k141_25_53 or W292_S349_k141_60_172.
- L-Homoserine + NADP+ <=> L-Aspartate 4-semialdehyde + H+ + NADPH in the cytosol. Homoserine dehydrogenase (NADPH) (EC 1.1.1.3), encoded by W292_S349_k141_78_60 or W292_S349_k141_95_534.
- L-Aspartate 4-semialdehyde + Pyruvate => 2,3-Dihydrodipicolinate + 2 H2O + H+ in the cytosol. Dihydrodipicolinate synthase, encoded by W292_S349_k141_43_48 or W292_S349_k141_43_50 or W292_S349_k141_53_38 or W292_S349_k141_95_80.
- 2,3-Dihydrodipicolinate + H+ + NADPH => NADP+ + 2,3,4,5-Tetrahydrodipicolinate in the cytosol. Dihydrodipicolinate reductase (NADPH) (EC 1.3.1.26), encoded by W292_S349_k141_43_51 or W292_S349_k141_43_54.
- ATP + L-Homoserine => ADP + H+ + O-Phospho-L-homoserine in the cytosol. Homoserine kinase (EC 2.7.1.39), encoded by W292_S349_k141_99_40.
- H2O + O-Phospho-L-homoserine => Phosphate + L-Threonine in the cytosol. Threonine synthase (EC 4.2.3.1), encoded by W292_S349_k141_99_39.
- L-Threonine => Acetaldehyde + Glycine in the cytosol. Threonine aldolase (EC 4.1.2.48, 4.1.2.5), encoded by W292_S349_k141_67_131.

Genes: W292_S349_k141_43_49, W292_S349_k141_25_54, W292_S349_k141_67_97, W292_S349_k141_95_371, W292_S349_k141_25_53, W292_S349_k141_60_172, W292_S349_k141_67_132, W292_S349_k141_43_51, W292_S349_k141_43_54, W292_S349_k141_43_48, W292_S349_k141_43_50, W292_S349_k141_53_38, W292_S349_k141_95_80, W292_S349_k141_78_60, W292_S349_k141_95_534, W292_S349_k141_99_40, W292_S349_k141_67_131, W292_S349_k141_99_39